Lactobacillus paracasei subsp. paracasei Lpp46 (Tjmoutinho/Lactobacillus): Histidine metabolism
Organism: Lacticaseibacillus paracasei subsp. paracasei Lpp46
15 reactions and 15 genes.
The model file names no subsystems; reactions are grouped by the subsystem or pathway that their identifiers have in BiGG, VMH, KEGG or MetaCyc, so a group may be only a fragment of its pathway.

1. 5-Amino-2-oxopentanoate:2-oxoglutarate aminotransferase (rxn02320_c), EC 2.6.1.9
   2-Oxoglutarate + L-histidinol-phosphate <-> L-Glutamate + imidazole acetol-phosphate  (cytosol)
   Genes: 1256222_._3_._peg_._1055 or 1256222_._3_._peg_._1065

2. N-Formyl-L-glutamate amidohydrolase (rxn00375_c), EC 3.5.1.68
   H2O + N-Formyl-L-glutamate <-> L-Glutamate + Formate  (cytosol)
   Genes: 1256222_._3_._peg_._1172

3. N-Formimino-L-glutamate formiminohydrolase (rxn01639_c), EC 3.5.3.8
   L-Glutamate + Formamide -> H2O + N-Formimino-L-glutamate  (cytosol)
   Genes: 1256222_._3_._peg_._1366

4. 5-Formiminotetrahydrofolate:L-glutamate N-formiminotransferase (rxn01641_c), EC 2.1.2.5
   L-Glutamate + 5-Formiminotetrahydrofolate <-> Tetrahydrofolate + N-Formimino-L-glutamate  (cytosol)
   Genes: 1256222_._3_._peg_._1245

5. N-Formyl-L-aspartate amidohydrolase (rxn00376_c), EC 3.5.1.15, 3.5.1.8
   H2O + N-Formyl-L-aspartate <-> L-Aspartate + Formate  (cytosol)
   Genes: 1256222_._3_._peg_._1657

6. 1-(5-phospho-D-ribosyl)-ATP:diphosphate phospho-alpha-D-ribosyl-transferase (rxn00789_c), EC 2.4.2.17
   ATP + PRPP -> PPi + H+ + Phosphoribosyl-ATP  (cytosol)
   Genes: 1256222_._3_._peg_._1064

7. Phosphoribosyl-ATP pyrophosphohydrolase (rxn02834_c), EC 3.6.1.31
   H2O + Phosphoribosyl-ATP -> PPi + 2 H+ + Phosphoribosyl-AMP  (cytosol)
   Genes: 1256222_._3_._peg_._1056 and 1256222_._3_._peg_._1057

8. 1-(5-phospho-D-ribosyl)-AMP 1,6-hydrolase (rxn02835_c), EC 3.5.4.19
   H2O + Phosphoribosyl-AMP <-> phosphoribosylformiminoaicar-phosphate  (cytosol)
   Genes: 1256222_._3_._peg_._1056 and 1256222_._3_._peg_._1057

9. N-(5'-Phospho-D-ribosylformimino)-5-amino-1- (5''-phospho-D-ribosyl)-4-imidazolecarboxamide ketol-isomerase (rxn03175_c), EC 5.3.1.16
   H+ + phosphoribosylformiminoaicar-phosphate <-> phosphoribulosylformimino-AICAR-phosphate  (cytosol)
   Genes: 1256222_._3_._peg_._1059

10. Imidazole-glycerol-3-phosphate synthase (rxn03135_c), EC 2.4.2.-, 4.1.3.-, 4.3.2.10
   L-Glutamine + phosphoribulosylformimino-AICAR-phosphate -> L-Glutamate + 2 H+ + D-erythro-imidazol-glycerol-phosphate + AICAR  (cytosol)
   Genes: 1256222_._3_._peg_._1058

11. D-erythro-1-(Imidazol-4-yl)glycerol 3-phosphate hydro-lyase (rxn02473_c), EC 4.2.1.19
   D-erythro-imidazol-glycerol-phosphate -> H2O + imidazole acetol-phosphate  (cytosol)
   Genes: 1256222_._3_._peg_._1061

12. L-Histidinol-phosphate phosphohydrolase (rxn02160_c), EC 3.1.3.15
   H2O + L-histidinol-phosphate -> Phosphate + L-Histidinol  (cytosol)
   Genes: 1256222_._3_._peg_._408

13. L-Histidinol:NAD+ oxidoreductase (rxn02159_c), EC 1.1.1.23
   NAD + L-Histidinol <-> NADH + H+ + L-Histidinal  (cytosol)
   Genes: 1256222_._3_._peg_._1062 or 1256222_._3_._peg_._1062

14. L-Histidinal:NAD+ oxidoreductase (rxn00863_c), EC 1.1.1.23
   H2O + NAD + L-Histidinal -> NADH + 2 H+ + L-Histidine  (cytosol)
   Genes: 1256222_._3_._peg_._1062 or 1256222_._3_._peg_._1062

15. beta-Alanyl-N(pai)-methyl-L-histidine hydrolase (rxn02353_c), EC 3.4.13.20, 3.4.13.5
   H2O + Anserine <-> beta-Alanine + 1-Methylhistidine  (cytosol)
   Genes: 1256222_._3_._peg_._21